One subsystem of AGORA2 Enterococcus faecium TC 6, a genome-scale metabolic model of Enterococcus faecium TC 6, version 2.01: 21 reactions and 40 genes.

- Acetate + ATP ⇌ Acetyl phosphate + ADP in the cytosol. acetate kinase (EC 2.7.2.1), encoded by E6A31_RS11830 or EFZG_RS19105. MetaNetX MNXR390.
- Acetyl-CoA + hydrogenphosphate ⇌ Acetyl phosphate + Coenzyme A in the cytosol. phosphotransacetylase (EC 2.3.1.8), encoded by EFZG_RS17340 or WP_002291445.1. MetaNetX MNXR4502.
- (R)-Acetoin ⇌ (S)-Acetoin in the cytosol. (R)-Acetoin racemase, encoded by WP_002300841.1 or WP_002287380.1 or EFZG_RS07785 or EFZG_RS14230.
- D-Glyceraldehyde + proton + Nicotinamide adenine dinucleotide - reduced ⇌ Glycerol + Nicotinamide adenine dinucleotide in the cytosol. alcohol dehydrogenase (glycerol) (EC 1.1.1.1), encoded by EFZG_RS15740 or E6A31_RS13330 or WP_002298358.1 or WP_002299903.1 or EFZG_RS10195. MetaNetX MNXR68334.
- glycerone + Phosphoenolpyruvate → Dihydroxyacetone phosphate + Pyruvate in the cytosol. Dihydroxyacetone phosphotransferase (EC 2.7.1.121), encoded by EFZG_RS08890 or EFZG_RS08890 or EFZG_RS08900 or EFZG_RS08895. MetaNetX MNXR1539.
- Dihydroxyacetone phosphate → methylglyoxal + hydrogenphosphate in the cytosol. Methylglyoxal Synthase (EC 4.2.3.3), encoded by EFZG_RS15610 or WP_002291069.1. Rhea 17940; KEGG R01016; MetaNetX MNXR101551.
- Reduced glutathione + methylglyoxal → (R)-S-lactoylglutathionate(1-) in the cytosol. Lactoylglutathione Lyase (EC 4.4.1.5), encoded by gloA or E6A31_RS07350 or EFZG_RS16885. Rhea 19072; KEGG R02530; MetaNetX MNXR100355.
- Water + (R)-S-lactoylglutathionate(1-) → Reduced glutathione + proton + D-lactate in the cytosol. Hydroxyacylglutathione Hydrolase (EC 3.1.2.6), encoded by EFZG_RS13110. Rhea 25248; KEGG R01736; MetaNetX MNXR100353.
- 2 Ferricytochrome c + D-lactate → 2 Ferrocytochrome C + 2 proton + Pyruvate in the cytosol. D-Lactate dehydrogenase irreversible (EC 1.1.2.4, 1.1.2.5), encoded by EFZG_RS12755. MetaNetX MNXR68632.
- 2-Oxobutanoate + proton + Pyruvate → (S)-2-Aceto-2-hydroxybutanoate + Carbon dioxide in the cytosol. 2-aceto-2-hydroxybutanoate synthase (EC 2.2.1.6), encoded by WP_002317575.1. MetaNetX MNXR76182.
- D-lactate + Nicotinamide adenine dinucleotide ⇌ proton + Nicotinamide adenine dinucleotide - reduced + Pyruvate in the cytosol. D-Lactate Dehydrogenase (EC 1.1.1.28), encoded by EFZG_RS12755 or EFZG_RS12755. Rhea 16372; KEGG R00704; MetaNetX MNXR101037.
- Coenzyme A + Pyruvate → Acetyl-CoA + Formate in the cytosol. pyruvate formate lyase (EC 2.3.1.54), encoded by EFZG_RS12610 or (EFZG_RS07275 or EFZG_RS12615). MetaNetX MNXR4175.
- Acetaldehyde + Coenzyme A + Nicotinamide adenine dinucleotide ⇌ Acetyl-CoA + proton + Nicotinamide adenine dinucleotide - reduced in the cytosol. acetaldehyde dehydrogenase (acetylating) (EC 1.2.1.10), encoded by EFZG_RS10195. MetaNetX MNXR353.
- Acetyl-CoA + Carboxybiotin-carboxyl-carrier protein → Holocarboxylase (biotin covalent bound to Lys residue of apoC) + Malonyl-CoA in the cytosol. Acetyl-CoA:carbon-dioxide ligase (ADP-forming) (EC 6.4.1.2), encoded by EFZG_RS18030 and EFZG_RS18035. MetaNetX MNXR48676.
- proton + O2 + hydrogenphosphate + Pyruvate → Acetyl phosphate + Carbon dioxide + Hydrogen peroxide in the cytosol. pyruvate oxidase (EC 1.2.3.3), encoded by EFZG_RS09160 or WP_002297805.1. MetaNetX MNXR4372.
- D-lactate + Ubiquinone-8 → Pyruvate + Ubiquinol-8 in the cytosol. D-lactate dehydrogenase (EC 1.1.2.4), encoded by EFZG_RS12755. MetaNetX MNXR69308.
- L-lactate → Acetaldehyde + Formate in the cytosol. S lactate acetaldehyde lyase formate forming, encoded by EFZG_RS09365.
- 2 Ferricytochrome c + L-lactate → 2 Ferrocytochrome C + 2 proton + Pyruvate in the cytosol. L-Lactate dehydrogenase, irreversible, encoded by E6A31_RS12500 or EFZG_RS07830 or EFZG_RS13695 or E6A31_RS06465.
- L-lactate + Ubiquinone-8 → Pyruvate + Ubiquinol-8 in the cytosol. L-Lactate dehydrogenase (ubiquinone) (EC 1.1.2.3), encoded by EFZG_RS13695 or E6A31_RS06465 or E6A31_RS12500 or EFZG_RS07830. MetaNetX MNXR55668.
- L-lactate + Menaquinone 8 → Menaquinol 8 + Pyruvate in the cytosol. L-Lactate dehydrogenase (menaquinone) (EC 1.1.2.3), encoded by E6A31_RS06465 or EFZG_RS13695 or E6A31_RS12500 or EFZG_RS07830. MetaNetX MNXR69304.
- Acetate + Diphosphate → Acetyl phosphate + hydrogenphosphate in the cytosol. Pyrophosphate:acetate phosphotransferase, encoded by EFZG_RS15230 or WP_002298721.1 or WP_002317793.1 or EFZG_RS18490. MetaNetX MNXR8294.

Subsystem: Pyruvate metabolism